One subsystem of Model Exported from COBRA Toolbox (emilpaulitz/PCM), a genome-scale metabolic model of Arabidopsis thaliana: 4 reactions and 4 genes.

1. (S)-4-Amino-5-oxopentanoate 4,5-aminomutase, EC 5.4.3.8
   S-4-Amino-5-oxopentanoate -> 5-Aminolevulinate  (chloroplast)
   Genes: HYC85_020990

2. porphobilinogen synthase, EC 4.2.1.24
   2 5-Aminolevulinate -> 2 H2O, water + H+, proton + Porphobilinogen  (chloroplast)
   Genes: HYC85_019959 or lcl_JACBKZ010000009.1_prot_KAF5942317.1_917

3. uroporphyrinogen I synthetase d0, EC 2.5.1.61
   H2O, water + 4 Porphobilinogen -> 4 Ammonia + Hydroxymethylbilane  (chloroplast)
   Genes: HYC85_014927

4. URO-synthase_d0, EC 4.2.1.75
   Hydroxymethylbilane <-> H2O, water + Uroporphyrinogen_III  (chloroplast)

Genes: HYC85_020990, HYC85_019959, lcl_JACBKZ010000009.1_prot_KAF5942317.1_917, HYC85_014927

Subsystem: MetaCyc:tetrapyrrole biosynthesis I (from glutamate)